Transport reactions in an organism that the file does not name (part 20 of 34)
Subsystem of ecMouseGEM_batch (ecModels, model), a genome-scale metabolic model of an organism that the file does not name. It holds 8332 reactions and 580 genes.

4691. Transport of Nervonylcoa into Peroxisomes (No1)
   (15Z)-tetracosenoyl-CoA [cytosol] + ATP [cytosol] + H2O [cytosol] + 5.2214e-06 prot_P48410 [cytosol] + 5.2214e-06 prot_Q61285 [cytosol] -> (15Z)-tetracosenoyl-CoA [peroxisome] + ADP [cytosol] + H+ [cytosol] + Pi [cytosol]
   Genes: Abcd1 and Abcd2

4692. Transport of Stearidonylcoa into Peroxisomes. (No1)
   (6Z,9Z,12Z,15Z)-octadecatetraenoyl-CoA [cytosol] + ATP [cytosol] + H2O [cytosol] + 5.2214e-06 prot_P48410 [cytosol] -> ADP [cytosol] + H+ [cytosol] + Pi [cytosol] + (6Z,9Z,12Z,15Z)-octadecatetraenoyl-CoA [peroxisome]
   Genes: Abcd1

4693. Acid Phosphatase (FMN), Extracellular (No1)
   H2O [extracellular] + FMN [extracellular] + 5.1251e-07 prot_Q9D358 [cytosol] -> Pi [extracellular] + riboflavin [extracellular]
   Genes: Acp1

4694. MA-R08730
   ATP [cytosol] + H2O [cytosol] + riboflavin [extracellular] -> ADP [cytosol] + H+ [cytosol] + Pi [cytosol] + riboflavin [cytosol]
   Genes: Slc52a3

4695. MA-R06505
   riboflavin [cytosol] -> riboflavin [extracellular]

4696. (reversible)
   riboflavin [extracellular] -> riboflavin [cytosol]

4697. Secretion of Riboflavin
   ATP [cytosol] + H2O [cytosol] + riboflavin [cytosol] -> ADP [cytosol] + H+ [cytosol] + Pi [cytosol] + riboflavin [extracellular]
   Genes: Slc52a2

4698. Transport of Androst-4-Ene-3, 17-Dione, Extracellular (No1)
   4-androstene-3,17-dione [cytosol] + ATP [cytosol] + H2O [cytosol] + 5.2214e-06 prot_P21447 [cytosol] -> ADP [cytosol] + H+ [cytosol] + Pi [cytosol] + 4-androstene-3,17-dione [extracellular]
   Genes: Abcb1a

4699. Transport of 5Alpha-Androstane-3Alpha, 17Beta-Diol, Extracellular (No1)
   5alpha-androstane-3alpha,17beta-diol [cytosol] + ATP [cytosol] + H2O [cytosol] + 5.2214e-06 prot_P21447 [cytosol] -> ADP [cytosol] + H+ [cytosol] + Pi [cytosol] + 5alpha-androstane-3alpha,17beta-diol [extracellular]
   Genes: Abcb1a

4700. Transport of 2-Hydroxyestradiol-17Beta, Extracellular (No1)
   2-hydroxyestradiol-17beta [cytosol] + ATP [cytosol] + H2O [cytosol] + 5.2214e-06 prot_P21447 [cytosol] -> ADP [cytosol] + H+ [cytosol] + Pi [cytosol] + 2-hydroxyestradiol-17beta [extracellular]
   Genes: Abcb1a

4701. Transport of 2-Methoxyestrone, Extracellular (No1)
   2-methoxyestrone [cytosol] + ATP [cytosol] + H2O [cytosol] + 5.2214e-06 prot_P21447 [cytosol] -> ADP [cytosol] + H+ [cytosol] + Pi [cytosol] + 2-methoxyestrone [extracellular]
   Genes: Abcb1a

4702. Transport of 2-Methoxyestradiol-17Beta, Extracellular (No1)
   2-methoxyestradiol-17beta [cytosol] + ATP [cytosol] + H2O [cytosol] + 5.2214e-06 prot_P21447 [cytosol] -> ADP [cytosol] + H+ [cytosol] + Pi [cytosol] + 2-methoxyestradiol-17beta [extracellular]
   Genes: Abcb1a

4703. Transport of 21-Hydroxyallopregnanolone, Extracellular (No1)
   21-hydroxyallopregnanolone [cytosol] + ATP [cytosol] + H2O [cytosol] + 5.2214e-06 prot_P21447 [cytosol] -> ADP [cytosol] + H+ [cytosol] + Pi [cytosol] + 21-hydroxyallopregnanolone [extracellular]
   Genes: Abcb1a

4704. Transport of Allopregnanolone, Extracellular (No1)
   allopregnanolone [cytosol] + ATP [cytosol] + H2O [cytosol] + 5.2214e-06 prot_P21447 [cytosol] -> ADP [cytosol] + H+ [cytosol] + Pi [cytosol] + allopregnanolone [extracellular]
   Genes: Abcb1a

4705. Transport of 17Alpha-Hydroxyprogesterone, Extracellular (No1)
   17alpha-hydroxyprogesterone [cytosol] + ATP [cytosol] + H2O [cytosol] + 5.2214e-06 prot_P21447 [cytosol] -> ADP [cytosol] + H+ [cytosol] + Pi [cytosol] + 17alpha-hydroxyprogesterone [extracellular]
   Genes: Abcb1a

4706. Transport of 17Alpha-Hydroxypregnenolone, Extracellular (No1)
   17alpha-hydroxypregnenolone [cytosol] + ATP [cytosol] + H2O [cytosol] + 5.2214e-06 prot_P21447 [cytosol] -> ADP [cytosol] + H+ [cytosol] + Pi [cytosol] + 17alpha-hydroxypregnenolone [extracellular]
   Genes: Abcb1a

4707. Transport of 5Alpha-Pregnane-3, 20-Dione, Extracellular (No1)
   5alpha-pregnane-3,20-dione [cytosol] + ATP [cytosol] + H2O [cytosol] + 5.2214e-06 prot_P21447 [cytosol] -> ADP [cytosol] + H+ [cytosol] + Pi [cytosol] + 5alpha-pregnane-3,20-dione [extracellular]
   Genes: Abcb1a

4708. Transport of 17Alpha-Hydroxypregnenolone Sulfate, Extracellular (No1)
   17alpha-hydroxypregnenolone sulfate [cytosol] + ATP [cytosol] + H2O [cytosol] + 5.2214e-06 prot_P21447 [cytosol] -> ADP [cytosol] + H+ [cytosol] + Pi [cytosol] + 17alpha-hydroxypregnenolone sulfate [extracellular]
   Genes: Abcb1a

4709. Transport (ATP-Dependent) into Extracellular Space (No1)
   4-hydroxy-2-nonenal [cytosol] + ATP [cytosol] + H2O [cytosol] + 5.2214e-06 prot_O35379 [cytosol] -> ADP [cytosol] + H+ [cytosol] + Pi [cytosol] + 4-hydroxy-2-nonenal [extracellular]
   Genes: Abcc1

4710. Transport (ATP-Dependent) into Extracellular Space (No1)
   5(S)-HEPE [cytosol] + ATP [cytosol] + H2O [cytosol] + 5.2214e-06 prot_O35379 [cytosol] -> ADP [cytosol] + H+ [cytosol] + Pi [cytosol] + 5(S)-HEPE [extracellular]
   Genes: Abcc1

4711. Transport (ATP-Dependent) into Extracellular Space (No1)
   5,15-DiHETE [cytosol] + ATP [cytosol] + H2O [cytosol] + 5.2214e-06 prot_O35379 [cytosol] -> ADP [cytosol] + H+ [cytosol] + Pi [cytosol] + 5,15-DiHETE [extracellular]
   Genes: Abcc1

4712. Transport (ATP-Dependent) into Extracellular Space (No1)
   15-deoxy-prostaglandin J2 [cytosol] + ATP [cytosol] + H2O [cytosol] + 5.2214e-06 prot_O35379 [cytosol] -> ADP [cytosol] + H+ [cytosol] + Pi [cytosol] + 15-deoxy-prostaglandin J2 [extracellular]
   Genes: Abcc1

4713. Transport (ATP-Dependent) into Extracellular Space (No1)
   11-dehydro-thromboxane B2 [cytosol] + ATP [cytosol] + H2O [cytosol] + 5.2214e-06 prot_O35379 [cytosol] -> ADP [cytosol] + H+ [cytosol] + Pi [cytosol] + 11-dehydro-thromboxane B2 [extracellular]
   Genes: Abcc1

4714. Dopamine 4-O-Glucuronide Transport (No1)
   ATP [cytosol] + H2O [cytosol] + Dopamine-4-O-Glucuronide [cytosol] + 5.2214e-06 prot_O35379 [cytosol] -> ADP [cytosol] + H+ [cytosol] + Pi [cytosol] + Dopamine-4-O-Glucuronide [extracellular]
   Genes: Abcc1

4715. Dopamine 3-O-Glucuronide Transport (No1)
   ATP [cytosol] + H2O [cytosol] + Dopamine-3-O-Glucuronide [cytosol] + 5.2214e-06 prot_O35379 [cytosol] -> ADP [cytosol] + H+ [cytosol] + Pi [cytosol] + Dopamine-3-O-Glucuronide [extracellular]
   Genes: Abcc1

4716. Transport of 5-S-Glutathionyl-L-Dopa (arm)
   5-S-glutathionyl-L-dopa + ATP + H2O -> pmet_MA-R12013  (cytosol)
   Genes: Abcc1 or Ralbp1

4717. Transport of 5-S-Glutathionyl-L-Dopa (No1)
   5.2214e-06 prot_O35379 [cytosol] + pmet_MA-R12013 [cytosol] -> ADP [cytosol] + H+ [cytosol] + Pi [cytosol] + 5-S-glutathionyl-L-dopa [extracellular]
   Genes: Abcc1

4718. Transport of 5-S-Glutathionyl-L-Dopa (No2)
   pmet_MA-R12013 [cytosol] + 5.2214e-06 prot_Q62172 [cytosol] -> ADP [cytosol] + H+ [cytosol] + Pi [cytosol] + 5-S-glutathionyl-L-dopa [extracellular]
   Genes: Ralbp1

4719. Transport of 5-S-Glutathionyl-Dopamine (arm)
   5-S-glutathionyl-dopamine + ATP + H2O -> pmet_MA-R12029  (cytosol)
   Genes: Abcc1 or Ralbp1

4720. Transport of 5-S-Glutathionyl-Dopamine (No1)
   5.2214e-06 prot_O35379 [cytosol] + pmet_MA-R12029 [cytosol] -> ADP [cytosol] + H+ [cytosol] + Pi [cytosol] + 5-S-glutathionyl-dopamine [extracellular]
   Genes: Abcc1

4721. Transport of 5-S-Glutathionyl-Dopamine (No2)
   5.2214e-06 prot_Q62172 [cytosol] + pmet_MA-R12029 [cytosol] -> ADP [cytosol] + H+ [cytosol] + Pi [cytosol] + 5-S-glutathionyl-dopamine [extracellular]
   Genes: Ralbp1

4722. (arm)
   ATP + H2O + alpha-muricholic acid -> pmet_MA-R10073  (cytosol)
   Genes: Abcb11 or Abcc3

4723. (No1)
   5.2214e-06 prot_Q9QY30 [cytosol] + pmet_MA-R10073 [cytosol] -> ADP [cytosol] + H+ [cytosol] + Pi [cytosol] + alpha-muricholic acid [extracellular]
   Genes: Abcb11

4724. (No2)
   5.2214e-06 prot_B2RX12 [cytosol] + pmet_MA-R10073 [cytosol] -> ADP [cytosol] + H+ [cytosol] + Pi [cytosol] + alpha-muricholic acid [extracellular]
   Genes: Abcc3

4725. (arm)
   ATP + H2O + beta-muricholic acid -> pmet_MA-R10075  (cytosol)
   Genes: Abcb11 or Abcc3

4726. (No1)
   5.2214e-06 prot_Q9QY30 [cytosol] + pmet_MA-R10075 [cytosol] -> ADP [cytosol] + H+ [cytosol] + Pi [cytosol] + beta-muricholic acid [extracellular]
   Genes: Abcb11

4727. (No2)
   5.2214e-06 prot_B2RX12 [cytosol] + pmet_MA-R10075 [cytosol] -> ADP [cytosol] + H+ [cytosol] + Pi [cytosol] + beta-muricholic acid [extracellular]
   Genes: Abcc3

4728. (arm)
   ATP + H2O + tauro-alpha-muricholic acid -> pmet_MA-R10079  (cytosol)
   Genes: Abcb11 or Abcc3

4729. (No1)
   5.2214e-06 prot_Q9QY30 [cytosol] + pmet_MA-R10079 [cytosol] -> ADP [cytosol] + H+ [cytosol] + Pi [cytosol] + tauro-alpha-muricholic acid [extracellular]
   Genes: Abcb11

4730. (No2)
   5.2214e-06 prot_B2RX12 [cytosol] + pmet_MA-R10079 [cytosol] -> ADP [cytosol] + H+ [cytosol] + Pi [cytosol] + tauro-alpha-muricholic acid [extracellular]
   Genes: Abcc3

4731. (arm)
   ATP + H2O + taurodehydrocholic acid -> pmet_MA-R10100  (cytosol)
   Genes: Abcb11 or Abcc3

4732. (No1)
   5.2214e-06 prot_Q9QY30 [cytosol] + pmet_MA-R10100 [cytosol] -> ADP [cytosol] + H+ [cytosol] + Pi [cytosol] + taurodehydrocholic acid [extracellular]
   Genes: Abcb11

4733. (No2)
   5.2214e-06 prot_B2RX12 [cytosol] + pmet_MA-R10100 [cytosol] -> ADP [cytosol] + H+ [cytosol] + Pi [cytosol] + taurodehydrocholic acid [extracellular]
   Genes: Abcc3

4734. (arm)
   ATP + H2O + taurohyocholic acid -> pmet_MA-R10101  (cytosol)
   Genes: Abcb11 or Abcc3

4735. (No1)
   5.2214e-06 prot_Q9QY30 [cytosol] + pmet_MA-R10101 [cytosol] -> ADP [cytosol] + H+ [cytosol] + Pi [cytosol] + taurohyocholic acid [extracellular]
   Genes: Abcb11

4736. (No2)
   5.2214e-06 prot_B2RX12 [cytosol] + pmet_MA-R10101 [cytosol] -> ADP [cytosol] + H+ [cytosol] + Pi [cytosol] + taurohyocholic acid [extracellular]
   Genes: Abcc3

4737. (arm)
   ATP + H2O + glycohyocholic acid -> pmet_MA-R10102  (cytosol)
   Genes: Abcb11 or Abcc3

4738. (No1)
   5.2214e-06 prot_Q9QY30 [cytosol] + pmet_MA-R10102 [cytosol] -> ADP [cytosol] + H+ [cytosol] + Pi [cytosol] + glycohyocholic acid [extracellular]
   Genes: Abcb11

4739. (No2)
   5.2214e-06 prot_B2RX12 [cytosol] + pmet_MA-R10102 [cytosol] -> ADP [cytosol] + H+ [cytosol] + Pi [cytosol] + glycohyocholic acid [extracellular]
   Genes: Abcc3

4740. (arm)
   ATP + H2O + murideoxycholic acid -> pmet_MA-R10104  (cytosol)
   Genes: Abcb11 or Abcc3

4741. (No1)
   5.2214e-06 prot_Q9QY30 [cytosol] + pmet_MA-R10104 [cytosol] -> ADP [cytosol] + H+ [cytosol] + Pi [cytosol] + murideoxycholic acid [extracellular]
   Genes: Abcb11

4742. (No2)
   5.2214e-06 prot_B2RX12 [cytosol] + pmet_MA-R10104 [cytosol] -> ADP [cytosol] + H+ [cytosol] + Pi [cytosol] + murideoxycholic acid [extracellular]
   Genes: Abcc3

4743. (arm)
   ATP + H2O + glycodehydrocholic acid -> pmet_MA-R10109  (cytosol)
   Genes: Abcb11 or Abcc3

4744. (No1)
   5.2214e-06 prot_Q9QY30 [cytosol] + pmet_MA-R10109 [cytosol] -> ADP [cytosol] + H+ [cytosol] + Pi [cytosol] + glycodehydrocholic acid [extracellular]
   Genes: Abcb11

4745. (No2)
   5.2214e-06 prot_B2RX12 [cytosol] + pmet_MA-R10109 [cytosol] -> ADP [cytosol] + H+ [cytosol] + Pi [cytosol] + glycodehydrocholic acid [extracellular]
   Genes: Abcc3

4746. (arm)
   ATP + H2O + tauro-beta-muricholic acid -> pmet_MA-R10115  (cytosol)
   Genes: Abcb11 or Abcc3

4747. (No1)
   5.2214e-06 prot_Q9QY30 [cytosol] + pmet_MA-R10115 [cytosol] -> ADP [cytosol] + H+ [cytosol] + Pi [cytosol] + tauro-beta-muricholic acid [extracellular]
   Genes: Abcb11

4748. (No2)
   5.2214e-06 prot_B2RX12 [cytosol] + pmet_MA-R10115 [cytosol] -> ADP [cytosol] + H+ [cytosol] + Pi [cytosol] + tauro-beta-muricholic acid [extracellular]
   Genes: Abcc3

4749. (arm)
   ATP + H2O + tauro-omega-muricholic acid -> pmet_MA-R10117  (cytosol)
   Genes: Abcb11 or Abcc3

4750. (No1)
   5.2214e-06 prot_Q9QY30 [cytosol] + pmet_MA-R10117 [cytosol] -> ADP [cytosol] + H+ [cytosol] + Pi [cytosol] + tauro-omega-muricholic acid [extracellular]
   Genes: Abcb11

4751. (No2)
   5.2214e-06 prot_B2RX12 [cytosol] + pmet_MA-R10117 [cytosol] -> ADP [cytosol] + H+ [cytosol] + Pi [cytosol] + tauro-omega-muricholic acid [extracellular]
   Genes: Abcc3

4752. (arm)
   ATP + H2O + glycohyodeoxycholic acid -> pmet_MA-R10126  (cytosol)
   Genes: Abcb11 or Abcc3

4753. (No1)
   5.2214e-06 prot_Q9QY30 [cytosol] + pmet_MA-R10126 [cytosol] -> ADP [cytosol] + H+ [cytosol] + Pi [cytosol] + glycohyodeoxycholic acid [extracellular]
   Genes: Abcb11

4754. (No2)
   5.2214e-06 prot_B2RX12 [cytosol] + pmet_MA-R10126 [cytosol] -> ADP [cytosol] + H+ [cytosol] + Pi [cytosol] + glycohyodeoxycholic acid [extracellular]
   Genes: Abcc3

4755. (reversible) (arm)
   FAD -> pmet_MA-R06512_REV  (extracellular)
   Genes: Mtmr1 or Mtmr2 or Mtmr6 or Mtrex or Phpt1 or Plpp1 or Plpp2 or Plpp3 or Sgpp1 or Sgpp2 or Trnt1

4756. (reversible) (No1)
   0.00023148 prot_Q9Z2C4 [cytosol] + pmet_MA-R06512_REV [extracellular] -> FAD [cytosol]
   Genes: Mtmr1

4757. (reversible) (No2)
   0.00023148 prot_Q9Z2D1 [cytosol] + pmet_MA-R06512_REV [extracellular] -> FAD [cytosol]
   Genes: Mtmr2

4758. (reversible) (No3)
   0.00023148 prot_Q8VE11 [cytosol] + pmet_MA-R06512_REV [extracellular] -> FAD [cytosol]
   Genes: Mtmr6

4759. (reversible) (No4)
   6.598e-06 prot_Q9CZU3 [cytosol] + pmet_MA-R06512_REV [extracellular] -> FAD [cytosol]
   Genes: Mtrex

4760. (reversible) (No5)
   8.3417e-09 prot_Q9DAK9 [cytosol] + pmet_MA-R06512_REV [extracellular] -> FAD [cytosol]
   Genes: Phpt1

4761. (reversible) (No6)
   7.8468e-07 prot_Q61469 [cytosol] + pmet_MA-R06512_REV [extracellular] -> FAD [cytosol]
   Genes: Plpp1

4762. (reversible) (No7)
   7.8468e-07 prot_Q9DAX2 [cytosol] + pmet_MA-R06512_REV [extracellular] -> FAD [cytosol]
   Genes: Plpp2

4763. (reversible) (No8)
   7.8468e-07 prot_Q99JY8 [cytosol] + pmet_MA-R06512_REV [extracellular] -> FAD [cytosol]
   Genes: Plpp3

4764. (reversible) (No9)
   0.00023148 prot_Q9JI99 [cytosol] + pmet_MA-R06512_REV [extracellular] -> FAD [cytosol]
   Genes: Sgpp1

4765. (reversible) (No10)
   0.00023148 prot_Q810K3 [cytosol] + pmet_MA-R06512_REV [extracellular] -> FAD [cytosol]
   Genes: Sgpp2

4766. (reversible) (No11)
   0.0030864 prot_Q8K1J6 [cytosol] + pmet_MA-R06512_REV [extracellular] -> FAD [cytosol]
   Genes: Trnt1

4767. (reversible) (arm)
   GDP [mitochondria] + GTP [cytosol] -> pmet_MA-R04843_REV [mitochondria]
   Genes: Aldh1a3 or Aldh3a1 or Aldh3b2

4768. (reversible) (No1)
   5.787e-05 prot_Q9JHW9 [cytosol] + pmet_MA-R04843_REV [mitochondria] -> GDP [cytosol] + GTP [mitochondria]
   Genes: Aldh1a3

4769. (reversible) (No2)
   7.9139e-06 prot_P47739 [cytosol] + pmet_MA-R04843_REV [mitochondria] -> GDP [cytosol] + GTP [mitochondria]
   Genes: Aldh3a1

4770. (reversible) (No3)
   4.1152e-06 prot_E9Q3E1 [cytosol] + pmet_MA-R04843_REV [mitochondria] -> GDP [cytosol] + GTP [mitochondria]
   Genes: Aldh3b2

4771. (reversible) (arm)
   ADP [peroxisome] + ATP [cytosol] -> pmet_MA-R04908_REV [peroxisome]
   Genes: Ak9 or Nme1 or Nme2 or Nme3 or Nme4 or Nme5 or Nme6 or Nme7

4772. (reversible) (No1)
   3.1584e-07 prot_P15532 [cytosol] + pmet_MA-R04908_REV [peroxisome] -> ADP [cytosol] + ATP [peroxisome]
   Genes: Nme1

4773. (reversible) (No2)
   3.1584e-07 prot_Q01768 [cytosol] + pmet_MA-R04908_REV [peroxisome] -> ADP [cytosol] + ATP [peroxisome]
   Genes: Nme2

4774. (reversible) (No3)
   3.1584e-07 prot_Q9WV85 [cytosol] + pmet_MA-R04908_REV [peroxisome] -> ADP [cytosol] + ATP [peroxisome]
   Genes: Nme3

4775. (reversible) (No4)
   3.1584e-07 prot_Q9WV84 [cytosol] + pmet_MA-R04908_REV [peroxisome] -> ADP [cytosol] + ATP [peroxisome]
   Genes: Nme4

4776. (reversible) (No5)
   3.1584e-07 prot_Q99MH5 [cytosol] + pmet_MA-R04908_REV [peroxisome] -> ADP [cytosol] + ATP [peroxisome]
   Genes: Nme5

4777. (reversible) (No6)
   3.1584e-07 prot_O88425 [cytosol] + pmet_MA-R04908_REV [peroxisome] -> ADP [cytosol] + ATP [peroxisome]
   Genes: Nme6

4778. (reversible) (No7)
   3.1584e-07 prot_Q9QXL8 [cytosol] + pmet_MA-R04908_REV [peroxisome] -> ADP [cytosol] + ATP [peroxisome]
   Genes: Nme7

4779. MA-R02514
   (4Z,7Z,10Z,13Z,16Z,19Z)-docosahexaenoyl-CoA [cytosol] -> (4Z,7Z,10Z,13Z,16Z,19Z)-docosahexaenoyl-CoA [peroxisome]

4780. (reversible)
   (4Z,7Z,10Z,13Z,16Z,19Z)-docosahexaenoyl-CoA [peroxisome] -> (4Z,7Z,10Z,13Z,16Z,19Z)-docosahexaenoyl-CoA [cytosol]

4781. MA-R02412
   (4Z,7Z,10Z,13Z,16Z)-docosapentaenoyl-CoA [cytosol] -> (4Z,7Z,10Z,13Z,16Z)-docosapentaenoyl-CoA [peroxisome]

4782. (reversible)
   (4Z,7Z,10Z,13Z,16Z)-docosapentaenoyl-CoA [peroxisome] -> (4Z,7Z,10Z,13Z,16Z)-docosapentaenoyl-CoA [cytosol]

4783. Transport of Docosapentenoylcoa into Peroxisomes. (No1)
   (4Z,7Z,10Z,13Z,16Z)-docosapentaenoyl-CoA [cytosol] + ATP [cytosol] + H2O [cytosol] + 5.2214e-06 prot_P48410 [cytosol] + 5.2214e-06 prot_Q61285 [cytosol] -> (4Z,7Z,10Z,13Z,16Z)-docosapentaenoyl-CoA [peroxisome] + ADP [cytosol] + H+ [cytosol] + Pi [cytosol]
   Genes: Abcd1 and Abcd2

4784. MA-R03106
   acetyl-CoA [cytosol] -> acetyl-CoA [peroxisome]

4785. (reversible)
   acetyl-CoA [peroxisome] -> acetyl-CoA [cytosol]

4786. MA-R08225
   acetyl-CoA [cytosol] -> acetyl-CoA [Golgi apparatus]
   Genes: Slc33a1

4787. (reversible)
   acetyl-CoA [Golgi apparatus] -> acetyl-CoA [cytosol]
   Genes: Slc33a1

4788. MA-R01090
   acetyl-CoA [cytosol] -> acetyl-CoA [nucleus]

4789. (reversible)
   acetyl-CoA [nucleus] -> acetyl-CoA [cytosol]

4790. Acetyl Coenzyme A Transport
   acetyl-CoA [cytosol] -> acetyl-CoA [endoplasmic reticulum]
   Genes: Slc33a1

4791. Acetyl Coenzyme A Transport (reversible)
   acetyl-CoA [endoplasmic reticulum] -> acetyl-CoA [cytosol]
   Genes: Slc33a1

4792. MA-R03517
   4(R),8-dimethyl-nonanoyl-CoA [cytosol] -> 4(R),8-dimethyl-nonanoyl-CoA [peroxisome]

4793. (reversible)
   4(R),8-dimethyl-nonanoyl-CoA [peroxisome] -> 4(R),8-dimethyl-nonanoyl-CoA [cytosol]

4794. MA-R01592
   7alpha,12alpha-dihydroxycholest-4-en-3-one [endoplasmic reticulum] + ATP [endoplasmic reticulum] + H2O [endoplasmic reticulum] -> 7alpha,12alpha-dihydroxycholest-4-en-3-one [cytosol] + ADP [endoplasmic reticulum] + H+ [endoplasmic reticulum] + Pi [endoplasmic reticulum]

4795. MA-R01593
   7alpha,12alpha-dihydroxycholest-4-en-3-one [cytosol] -> 7alpha,12alpha-dihydroxycholest-4-en-3-one [endoplasmic reticulum]

4796. (reversible)
   7alpha,12alpha-dihydroxycholest-4-en-3-one [endoplasmic reticulum] -> 7alpha,12alpha-dihydroxycholest-4-en-3-one [cytosol]

4797. Transport of 7Alpha, 12Alpha-Dihydroxycholest-4-En-3-One, Active Transport (arm)
   7alpha,12alpha-dihydroxycholest-4-en-3-one + ATP + H2O -> pmet_MA-R11386  (cytosol)
   Genes: Abcb11 or Abcc3

4798. Transport of 7Alpha, 12Alpha-Dihydroxycholest-4-En-3-One, Active Transport (No1)
   5.2214e-06 prot_Q9QY30 [cytosol] + pmet_MA-R11386 [cytosol] -> ADP [cytosol] + H+ [cytosol] + Pi [cytosol] + 7alpha,12alpha-dihydroxycholest-4-en-3-one [extracellular]
   Genes: Abcb11

4799. Transport of 7Alpha, 12Alpha-Dihydroxycholest-4-En-3-One, Active Transport (No2)
   5.2214e-06 prot_B2RX12 [cytosol] + pmet_MA-R11386 [cytosol] -> ADP [cytosol] + H+ [cytosol] + Pi [cytosol] + 7alpha,12alpha-dihydroxycholest-4-en-3-one [extracellular]
   Genes: Abcc3

4800. Lipid, Flip-Flop Intracellular Transport (reversible)
   7alpha,12alpha-dihydroxycholest-4-en-3-one [endoplasmic reticulum] -> 7alpha,12alpha-dihydroxycholest-4-en-3-one [mitochondria]

4801. Lipid, Flip-Flop Intracellular Transport
   7alpha,12alpha-dihydroxycholest-4-en-3-one [mitochondria] -> 7alpha,12alpha-dihydroxycholest-4-en-3-one [endoplasmic reticulum]

4802. MA-R01622
   3alpha,7alpha,12alpha-trihydroxy-5beta-cholestanate [cytosol] + ATP [cytosol] + H2O [cytosol] -> 3alpha,7alpha,12alpha-trihydroxy-5beta-cholestanate [peroxisome] + ADP [cytosol] + H+ [cytosol] + Pi [cytosol]
   Genes: Abcd3

4803. (reversible)
   3alpha,7alpha,12alpha-trihydroxy-5beta-cholestanate [peroxisome] -> 3alpha,7alpha,12alpha-trihydroxy-5beta-cholestanate [cytosol]

4804. MA-R01623
   3alpha,7alpha,12alpha-trihydroxy-5beta-cholestanate [cytosol] -> 3alpha,7alpha,12alpha-trihydroxy-5beta-cholestanate [peroxisome]

4805. Lipid, Flip-Flop Intracellular Transport (reversible), EC 2.3.1.21
   3alpha,7alpha,12alpha-trihydroxy-5beta-cholestanate [peroxisome] -> 3alpha,7alpha,12alpha-trihydroxy-5beta-cholestanate [mitochondria]

4806. Lipid, Flip-Flop Intracellular Transport, EC 2.3.1.21
   3alpha,7alpha,12alpha-trihydroxy-5beta-cholestanate [mitochondria] -> 3alpha,7alpha,12alpha-trihydroxy-5beta-cholestanate [peroxisome]

4807. (reversible) (arm)
   3alpha,7alpha,12alpha-trihydroxy-5beta-cholestanate -> pmet_MA-R01620_REV  (mitochondria)
   Genes: Slc27a2 or Slc27a5

4808. (reversible) (No1)
   4.6296e-05 prot_O35488 [cytosol] + pmet_MA-R01620_REV [mitochondria] -> 3alpha,7alpha,12alpha-trihydroxy-5beta-cholestanate [cytosol]
   Genes: Slc27a2

4809. Transport of 3Alpha, 7Alpha, 12Alpha-Trihydroxy-5Beta-Cholestanoate, Sodium Symport
   3alpha,7alpha,12alpha-trihydroxy-5beta-cholestanate [cytosol] + Na+ [cytosol] -> Na+ [extracellular] + 3alpha,7alpha,12alpha-trihydroxy-5beta-cholestanate [extracellular]
   Genes: Slc10a1

4810. Transport of 3Alpha, 7Alpha, 12Alpha-Trihydroxy-5Beta-Cholestanoate, Sodium Symport (reversible)
   Na+ [extracellular] + 3alpha,7alpha,12alpha-trihydroxy-5beta-cholestanate [extracellular] -> 3alpha,7alpha,12alpha-trihydroxy-5beta-cholestanate [cytosol] + Na+ [cytosol]
   Genes: Slc10a1

4811. (arm)
   3alpha,7alpha,12alpha-trihydroxy-5beta-cholestanate -> pmet_MA-R01619  (cytosol)
   Genes: Slc27a2 or Slc27a5

4812. (No1)
   4.6296e-05 prot_O35488 [cytosol] + pmet_MA-R01619 [cytosol] -> 3alpha,7alpha,12alpha-trihydroxy-5beta-cholestanate [endoplasmic reticulum]
   Genes: Slc27a2

4813. (reversible) (arm)
   3alpha,7alpha,12alpha-trihydroxy-5beta-cholestanate -> pmet_MA-R01619_REV  (endoplasmic reticulum)
   Genes: Slc27a2 or Slc27a5

4814. (reversible) (No1)
   4.6296e-05 prot_O35488 [cytosol] + pmet_MA-R01619_REV [endoplasmic reticulum] -> 3alpha,7alpha,12alpha-trihydroxy-5beta-cholestanate [cytosol]
   Genes: Slc27a2

4815. (arm)
   3alpha,7alpha,12alpha-trihydroxy-5beta-cholestanate -> pmet_MA-R01620  (cytosol)
   Genes: Slc27a2 or Slc27a5

4816. (No1)
   4.6296e-05 prot_O35488 [cytosol] + pmet_MA-R01620 [cytosol] -> 3alpha,7alpha,12alpha-trihydroxy-5beta-cholestanate [mitochondria]
   Genes: Slc27a2

4817. (No2)
   4.6296e-05 prot_Q4LDG0 [cytosol] + pmet_MA-R01620 [cytosol] -> 3alpha,7alpha,12alpha-trihydroxy-5beta-cholestanate [mitochondria]
   Genes: Slc27a5

4818. Transport of 3Alpha, 7Alpha, 12Alpha-Trihydroxy-5Beta-Cholestanoate, Active Transport (arm)
   3alpha,7alpha,12alpha-trihydroxy-5beta-cholestanate + ATP + H2O -> pmet_MA-R11377  (cytosol)
   Genes: Abcb11 or Abcc3

4819. Transport of 3Alpha, 7Alpha, 12Alpha-Trihydroxy-5Beta-Cholestanoate, Active Transport (No1)
   5.2214e-06 prot_Q9QY30 [cytosol] + pmet_MA-R11377 [cytosol] -> ADP [cytosol] + H+ [cytosol] + Pi [cytosol] + 3alpha,7alpha,12alpha-trihydroxy-5beta-cholestanate [extracellular]
   Genes: Abcb11

4820. Transport of 3Alpha, 7Alpha, 12Alpha-Trihydroxy-5Beta-Cholestanoate, Active Transport (No2)
   5.2214e-06 prot_B2RX12 [cytosol] + pmet_MA-R11377 [cytosol] -> ADP [cytosol] + H+ [cytosol] + Pi [cytosol] + 3alpha,7alpha,12alpha-trihydroxy-5beta-cholestanate [extracellular]
   Genes: Abcc3

4821. (reversible) (No2)
   4.6296e-05 prot_Q4LDG0 [cytosol] + pmet_MA-R01619_REV [endoplasmic reticulum] -> 3alpha,7alpha,12alpha-trihydroxy-5beta-cholestanate [cytosol]
   Genes: Slc27a5

4822. (No2)
   pmet_MA-R01619 [cytosol] + 4.6296e-05 prot_Q4LDG0 [cytosol] -> 3alpha,7alpha,12alpha-trihydroxy-5beta-cholestanate [endoplasmic reticulum]
   Genes: Slc27a5

4823. (reversible) (No2)
   4.6296e-05 prot_Q4LDG0 [cytosol] + pmet_MA-R01620_REV [mitochondria] -> 3alpha,7alpha,12alpha-trihydroxy-5beta-cholestanate [cytosol]
   Genes: Slc27a5

4824. MA-R01656
   choloyl-CoA [cytosol] -> choloyl-CoA [peroxisome]

4825. (reversible)
   choloyl-CoA [peroxisome] -> choloyl-CoA [cytosol]

4826. MA-R07758
   choloyl-CoA [cytosol] + H+ [inner mitochondria] -> choloyl-CoA [mitochondria] + H+ [mitochondria]
   Genes: Dbi

4827. Postulated Transport Reaction (reversible)
   choloyl-CoA [cytosol] -> choloyl-CoA [endoplasmic reticulum]

4828. Postulated Transport Reaction
   choloyl-CoA [endoplasmic reticulum] -> choloyl-CoA [cytosol]

4829. MA-R01679
   5beta-cholestane-3alpha,7alpha-diol [cytosol] -> 5beta-cholestane-3alpha,7alpha-diol [mitochondria]

4830. (reversible)
   5beta-cholestane-3alpha,7alpha-diol [mitochondria] -> 5beta-cholestane-3alpha,7alpha-diol [cytosol]

4831. Lipid, Flip-Flop Intracellular Transport
   5beta-cholestane-3alpha,7alpha-diol [cytosol] -> 5beta-cholestane-3alpha,7alpha-diol [endoplasmic reticulum]

4832. Lipid, Flip-Flop Intracellular Transport (reversible)
   5beta-cholestane-3alpha,7alpha-diol [endoplasmic reticulum] -> 5beta-cholestane-3alpha,7alpha-diol [cytosol]

4833. MA-R01695
   3alpha,7alpha-dihydroxy-5beta-cholestanate [cytosol] -> 3alpha,7alpha-dihydroxy-5beta-cholestanate [endoplasmic reticulum]

4834. (reversible)
   3alpha,7alpha-dihydroxy-5beta-cholestanate [endoplasmic reticulum] -> 3alpha,7alpha-dihydroxy-5beta-cholestanate [cytosol]

4835. MA-R01696
   3alpha,7alpha-dihydroxy-5beta-cholestanate [cytosol] + ATP [cytosol] + H2O [cytosol] -> 3alpha,7alpha-dihydroxy-5beta-cholestanate [peroxisome] + ADP [cytosol] + H+ [cytosol] + Pi [cytosol]
   Genes: Abcd3

4836. Lipid, Flip-Flop Intracellular Transport (reversible), EC 4.1.1.34
   3alpha,7alpha-dihydroxy-5beta-cholestanate [peroxisome] -> 3alpha,7alpha-dihydroxy-5beta-cholestanate [mitochondria]

4837. Lipid, Flip-Flop Intracellular Transport, EC 4.1.1.34
   3alpha,7alpha-dihydroxy-5beta-cholestanate [mitochondria] -> 3alpha,7alpha-dihydroxy-5beta-cholestanate [peroxisome]

4838. (reversible) (arm)
   3alpha,7alpha-dihydroxy-5beta-cholestanate -> pmet_MA-R01694_REV  (mitochondria)
   Genes: Acaa1a or Acaa1b or Acaa2 or Hadhb or Myo5b

4839. (reversible) (No1)
   1.8769e-05 prot_Q921H8 [cytosol] + pmet_MA-R01694_REV [mitochondria] -> 3alpha,7alpha-dihydroxy-5beta-cholestanate [cytosol]
   Genes: Acaa1a

4840. Transport of 3Alpha, 7Alpha-Dihydroxy-5Beta-Cholestanate, Sodium Symport
   3alpha,7alpha-dihydroxy-5beta-cholestanate [cytosol] + Na+ [cytosol] -> Na+ [extracellular] + 3alpha,7alpha-dihydroxy-5beta-cholestanate [extracellular]
   Genes: Slc10a1

4841. Transport of 3Alpha, 7Alpha-Dihydroxy-5Beta-Cholestanate, Sodium Symport (reversible)
   Na+ [extracellular] + 3alpha,7alpha-dihydroxy-5beta-cholestanate [extracellular] -> 3alpha,7alpha-dihydroxy-5beta-cholestanate [cytosol] + Na+ [cytosol]
   Genes: Slc10a1

4842. (arm)
   3alpha,7alpha-dihydroxy-5beta-cholestanate -> pmet_MA-R01694  (cytosol)
   Genes: Acaa1a or Acaa1b or Acaa2 or Hadhb or Myo5b

4843. (No1)
   1.8769e-05 prot_Q921H8 [cytosol] + pmet_MA-R01694 [cytosol] -> 3alpha,7alpha-dihydroxy-5beta-cholestanate [mitochondria]
   Genes: Acaa1a

4844. (No2)
   1.8769e-05 prot_Q8VCH0 [cytosol] + pmet_MA-R01694 [cytosol] -> 3alpha,7alpha-dihydroxy-5beta-cholestanate [mitochondria]
   Genes: Acaa1b

4845. (No3)
   6.1728e-07 prot_Q8BWT1 [cytosol] + pmet_MA-R01694 [cytosol] -> 3alpha,7alpha-dihydroxy-5beta-cholestanate [mitochondria]
   Genes: Acaa2

4846. (No4)
   1.8769e-05 prot_Q99JY0 [cytosol] + pmet_MA-R01694 [cytosol] -> 3alpha,7alpha-dihydroxy-5beta-cholestanate [mitochondria]
   Genes: Hadhb

4847. (No5)
   6.1728e-07 prot_P21271 [cytosol] + pmet_MA-R01694 [cytosol] -> 3alpha,7alpha-dihydroxy-5beta-cholestanate [mitochondria]
   Genes: Myo5b

4848. Transport of 3Alpha, 7Alpha-Dihydroxy-5Beta-Cholestanate, Active Transport (arm)
   3alpha,7alpha-dihydroxy-5beta-cholestanate + ATP + H2O -> pmet_MA-R11374  (cytosol)
   Genes: Abcb11 or Abcc3

4849. Transport of 3Alpha, 7Alpha-Dihydroxy-5Beta-Cholestanate, Active Transport (No1)
   5.2214e-06 prot_Q9QY30 [cytosol] + pmet_MA-R11374 [cytosol] -> ADP [cytosol] + H+ [cytosol] + Pi [cytosol] + 3alpha,7alpha-dihydroxy-5beta-cholestanate [extracellular]
   Genes: Abcb11

4850. Transport of 3Alpha, 7Alpha-Dihydroxy-5Beta-Cholestanate, Active Transport (No2)
   5.2214e-06 prot_B2RX12 [cytosol] + pmet_MA-R11374 [cytosol] -> ADP [cytosol] + H+ [cytosol] + Pi [cytosol] + 3alpha,7alpha-dihydroxy-5beta-cholestanate [extracellular]
   Genes: Abcc3

4851. (reversible) (No2)
   1.8769e-05 prot_Q8VCH0 [cytosol] + pmet_MA-R01694_REV [mitochondria] -> 3alpha,7alpha-dihydroxy-5beta-cholestanate [cytosol]
   Genes: Acaa1b

4852. (reversible) (No3)
   6.1728e-07 prot_Q8BWT1 [cytosol] + pmet_MA-R01694_REV [mitochondria] -> 3alpha,7alpha-dihydroxy-5beta-cholestanate [cytosol]
   Genes: Acaa2

4853. (reversible) (No4)
   1.8769e-05 prot_Q99JY0 [cytosol] + pmet_MA-R01694_REV [mitochondria] -> 3alpha,7alpha-dihydroxy-5beta-cholestanate [cytosol]
   Genes: Hadhb

4854. (reversible) (No5)
   6.1728e-07 prot_P21271 [cytosol] + pmet_MA-R01694_REV [mitochondria] -> 3alpha,7alpha-dihydroxy-5beta-cholestanate [cytosol]
   Genes: Myo5b

4855. MA-R01717
   chenodeoxycholoyl-CoA [cytosol] -> chenodeoxycholoyl-CoA [peroxisome]

4856. (reversible)
   chenodeoxycholoyl-CoA [peroxisome] -> chenodeoxycholoyl-CoA [cytosol]

4857. MA-R01725
   chenodeoxycholoyl-CoA [cytosol] -> chenodeoxycholoyl-CoA [endoplasmic reticulum]

4858. (reversible)
   chenodeoxycholoyl-CoA [endoplasmic reticulum] -> chenodeoxycholoyl-CoA [cytosol]

4859. MA-R01764
   27-hydroxycholesterol [cytosol] -> 27-hydroxycholesterol [mitochondria]

4860. (reversible)
   27-hydroxycholesterol [mitochondria] -> 27-hydroxycholesterol [cytosol]

4861. MA-R01772
   5beta-cholestane-3alpha,7alpha,12alpha,26-tetrol [cytosol] -> 5beta-cholestane-3alpha,7alpha,12alpha,26-tetrol [mitochondria]

4862. (reversible)
   5beta-cholestane-3alpha,7alpha,12alpha,26-tetrol [mitochondria] -> 5beta-cholestane-3alpha,7alpha,12alpha,26-tetrol [cytosol]

4863. MA-R01774
   5beta-cholestane-3alpha,7alpha,26-triol [cytosol] -> 5beta-cholestane-3alpha,7alpha,26-triol [mitochondria]

4864. MA-R01836
   deoxycholoyl-CoA [cytosol] -> deoxycholoyl-CoA [peroxisome]

4865. (reversible)
   deoxycholoyl-CoA [peroxisome] -> deoxycholoyl-CoA [cytosol]

4866. (reversible)
   deoxycholoyl-CoA [cytosol] -> deoxycholoyl-CoA [endoplasmic reticulum]

4867. MA-R09716
   deoxycholoyl-CoA [endoplasmic reticulum] -> deoxycholoyl-CoA [cytosol]

4868. MA-R01854
   chenodiol [cytosol] -> chenodiol [endoplasmic reticulum]

4869. (reversible)
   chenodiol [endoplasmic reticulum] -> chenodiol [cytosol]

4870. MA-R01855
   Na+ [extracellular] + taurocholate [extracellular] -> Na+ [cytosol] + taurocholate [cytosol]
   Genes: Slc10a1

4871. Bile Acid Intracellular Transport (reversible), EC 6.2.1.5
   taurocholate [cytosol] -> taurocholate [extracellular]

4872. Bile Acid Intracellular Transport, EC 6.2.1.5
   taurocholate [extracellular] -> taurocholate [cytosol]

4873. Bile Acid Intracellular Transport (reversible), EC 3.2.1.26
   taurocholate [cytosol] -> taurocholate [peroxisome]

4874. MA-R01857
   2 ATP [peroxisome] + 2 H2O [peroxisome] + taurocholate [peroxisome] -> 2 ADP [peroxisome] + 2 H+ [peroxisome] + 2 Pi [peroxisome] + taurocholate [extracellular]

4875. Bile Acid Transport by ABCa8 (No1)
   ATP [cytosol] + H2O [cytosol] + taurocholate [extracellular] + 5.2214e-06 prot_Q8K440 [cytosol] -> ADP [cytosol] + H+ [cytosol] + Pi [cytosol] + taurocholate [cytosol]
   Genes: Abca8b

4876. Bile Acid Intracellular Transport, EC 3.2.1.26
   taurocholate [peroxisome] -> taurocholate [cytosol]

4877. Vesicular Transport
   ATP [peroxisome] + H2O [peroxisome] + taurocholate [peroxisome] -> ADP [peroxisome] + H+ [peroxisome] + Pi [peroxisome] + taurocholate [extracellular]

4878. MA-R01861
   2 ATP [peroxisome] + 2 H2O [peroxisome] + taurochenodeoxycholate [peroxisome] -> 2 ADP [peroxisome] + 2 H+ [peroxisome] + 2 Pi [peroxisome] + taurochenodeoxycholate [extracellular]

4879. Bile Acid Intracellular Transport, EC 4.2.1.17
   taurochenodeoxycholate [extracellular] -> taurochenodeoxycholate [cytosol]

4880. Bile Acid Intracellular Transport (reversible), EC 4.2.1.17
   taurochenodeoxycholate [cytosol] -> taurochenodeoxycholate [extracellular]

4881. Bile Acid Intracellular Transport (reversible)
   taurochenodeoxycholate [cytosol] -> taurochenodeoxycholate [peroxisome]

4882. Bile Acid Intracellular Transport
   taurochenodeoxycholate [peroxisome] -> taurochenodeoxycholate [cytosol]

4883. Vesicular Transport
   ATP [peroxisome] + H2O [peroxisome] + taurochenodeoxycholate [peroxisome] -> ADP [peroxisome] + H+ [peroxisome] + Pi [peroxisome] + taurochenodeoxycholate [extracellular]

4884. MA-R09580
   Ca2+ [cytosol] + 4 Li+ [extracellular] -> Ca2+ [extracellular] + 4 Li+ [cytosol]
   Genes: Slc8b1

4885. Na+/Ca2+-NH4+ Antiport
   Ca2+ [extracellular] + 4 Na+ [cytosol] + NH4+ [extracellular] -> Ca2+ [cytosol] + 4 Na+ [extracellular] + NH4+ [cytosol]
   Genes: Slc24a1 or Slc24a2

4886. MA-R07630
   Ca2+ [cytosol] + 3 Na+ [extracellular] -> Ca2+ [extracellular] + 3 Na+ [cytosol]
   Genes: Slc8a1 or Slc8a2 or Slc8a3

4887. Calcium (Ca+2) Transport via Diffusion (Extracellular to Cytosol)
   Ca2+ [extracellular] -> Ca2+ [cytosol]

4888. MA-R07631
   Ca2+ [cytosol] + K+ [cytosol] + 4 Na+ [extracellular] -> Ca2+ [extracellular] + K+ [extracellular] + 4 Na+ [cytosol]
   Genes: Slc24a1 or Slc24a2 or Slc24a3 or Slc24a4 or Slc24a5

4889. Transport of Homocarnosine (reversible)
   Ca2+ [extracellular] + H+ [cytosol] + homocarnosine [extracellular] -> Ca2+ [cytosol] + H+ [extracellular] + homocarnosine [cytosol]

4890. MA-R07632
   Ca2+ [cytosol] + 4 Na+ [extracellular] + NH3 [cytosol] -> Ca2+ [extracellular] + 4 Na+ [cytosol] + NH3 [extracellular]
   Genes: Slc24a1 or Slc24a2

4891. Transport of Homocarnosine
   Ca2+ [cytosol] + H+ [extracellular] + homocarnosine [cytosol] -> Ca2+ [extracellular] + H+ [cytosol] + homocarnosine [extracellular]

4892. Na+/Ca2+-NH4+ Antiport (reversible)
   Ca2+ [cytosol] + 4 Na+ [extracellular] + NH4+ [cytosol] -> Ca2+ [extracellular] + 4 Na+ [cytosol] + NH4+ [extracellular]
   Genes: Slc24a1 or Slc24a2

4893. Calcium (Ca+2) Transport via Diffusion (Extracellular to Cytosol) (reversible)
   Ca2+ [cytosol] -> Ca2+ [extracellular]

4894. (arm)
   ATP + 2 Ca2+ + H2O -> pmet_MA-R07629  (cytosol)
   Genes: Atp2a1 or Atp2a2 or Atp2a3 or Atp2b1 or Atp2b2 or Atp2b3 or Atp2b4 or Atp2c1 or Atp2c2

4895. (No1)
   pmet_MA-R07629 [cytosol] + 5.2214e-06 prot_Q8R429 [cytosol] -> ADP [cytosol] + 2 Ca2+ [extracellular] + H+ [cytosol] + Pi [cytosol]
   Genes: Atp2a1

4896. (No2)
   pmet_MA-R07629 [cytosol] + 5.2214e-06 prot_O55143 [cytosol] -> ADP [cytosol] + 2 Ca2+ [extracellular] + H+ [cytosol] + Pi [cytosol]
   Genes: Atp2a2

4897. (No3)
   pmet_MA-R07629 [cytosol] + 5.2214e-06 prot_Q64518 [cytosol] -> ADP [cytosol] + 2 Ca2+ [extracellular] + H+ [cytosol] + Pi [cytosol]
   Genes: Atp2a3

4898. (No4)
   pmet_MA-R07629 [cytosol] + 5.2214e-06 prot_G5E829 [cytosol] -> ADP [cytosol] + 2 Ca2+ [extracellular] + H+ [cytosol] + Pi [cytosol]
   Genes: Atp2b1

4899. (No5)
   pmet_MA-R07629 [cytosol] + 5.2214e-06 prot_Q9R0K7 [cytosol] -> ADP [cytosol] + 2 Ca2+ [extracellular] + H+ [cytosol] + Pi [cytosol]
   Genes: Atp2b2

4900. (No6)
   pmet_MA-R07629 [cytosol] + 5.2214e-06 prot_Q6Q477 [cytosol] -> ADP [cytosol] + 2 Ca2+ [extracellular] + H+ [cytosol] + Pi [cytosol]
   Genes: Atp2b4

4901. (No7)
   pmet_MA-R07629 [cytosol] + 5.2214e-06 prot_Q80XR2 [cytosol] -> ADP [cytosol] + 2 Ca2+ [extracellular] + H+ [cytosol] + Pi [cytosol]
   Genes: Atp2c1

4902. (No8)
   pmet_MA-R07629 [cytosol] + 5.2214e-06 prot_A7L9Z8 [cytosol] -> ADP [cytosol] + 2 Ca2+ [extracellular] + H+ [cytosol] + Pi [cytosol]
   Genes: Atp2c2

4903. Ca ATPase (arm)
   ATP + Ca2+ + H2O -> pmet_MA-R00119  (cytosol)
   Genes: Atp2b1 or Atp2b2 or Atp2b3 or Atp2b4

4904. Ca ATPase (No1)
   5.2214e-06 prot_G5E829 [cytosol] + pmet_MA-R00119 [cytosol] -> ADP [cytosol] + Ca2+ [extracellular] + H+ [extracellular] + Pi [cytosol]
   Genes: Atp2b1

4905. Ca ATPase (No2)
   5.2214e-06 prot_Q9R0K7 [cytosol] + pmet_MA-R00119 [cytosol] -> ADP [cytosol] + Ca2+ [extracellular] + H+ [extracellular] + Pi [cytosol]
   Genes: Atp2b2

4906. Ca ATPase (No3)
   5.2214e-06 prot_Q6Q477 [cytosol] + pmet_MA-R00119 [cytosol] -> ADP [cytosol] + Ca2+ [extracellular] + H+ [extracellular] + Pi [cytosol]
   Genes: Atp2b4

4907. MA-R09581
   guanidine [cytosol] -> guanidine [extracellular]
   Genes: Slc22a1 or Slc22a3

4908. MA-R09582
   guanidine [extracellular] + H+ [extracellular] -> guanidine [cytosol] + H+ [cytosol]
   Genes: Slc47a1

4909. (reversible)
   guanidine [extracellular] -> guanidine [cytosol]
   Genes: Slc22a1 or Slc22a3

4910. MA-R09583
   metformin [cytosol] -> metformin [extracellular]
   Genes: Slc22a1 or Slc22a2

4911. MA-R09584
   H+ [extracellular] + metformin [extracellular] -> H+ [cytosol] + metformin [cytosol]
   Genes: Slc47a1

4912. (reversible)
   metformin [extracellular] -> metformin [cytosol]
   Genes: Slc22a1 or Slc22a2

4913. MA-R00018
   cholesterol [cytosol] -> cholesterol [extracellular]
   Genes: Npc1l1

4914. (reversible)
   cholesterol [extracellular] -> cholesterol [cytosol]
   Genes: Npc1l1

4915. MA-R01915
   cholesterol [cytosol] -> cholesterol [mitochondria]

4916. (reversible)
   cholesterol [mitochondria] -> cholesterol [cytosol]

4917. MA-R01917
   cholesterol [cytosol] -> cholesterol [lysosome]
   Genes: Hdlbp or Npc1

4918. MA-R05046
   cholesterol [lysosome] -> cholesterol [mitochondria]
   Genes: Stard3

4919. (reversible)
   cholesterol [mitochondria] -> cholesterol [lysosome]
   Genes: Stard3

4920. MA-R05045
   cholesterol [lysosome] -> cholesterol [endoplasmic reticulum]

4921. MA-R01910
   ATP [endoplasmic reticulum] + cholesterol [endoplasmic reticulum] + H2O [endoplasmic reticulum] -> ADP [endoplasmic reticulum] + cholesterol [cytosol] + H+ [endoplasmic reticulum] + Pi [endoplasmic reticulum]

4922. MA-R01916
   cholesterol [cytosol] -> cholesterol [Golgi apparatus]
   Genes: Hdlbp or Npc1

4923. (reversible)
   cholesterol [Golgi apparatus] -> cholesterol [cytosol]
   Genes: Hdlbp or Npc1

4924. MA-R01530
   cholesterol [cytosol] -> cholesterol [endoplasmic reticulum]